C5-Branched dibasic acid metabolism in Mycobacterium smegmatis (strain ATCC 700084 / mc(2)155)
Subsystem of Path2Models BMID000000141548, a genome-scale metabolic model of Mycobacterium smegmatis (strain ATCC 700084 / mc(2)155). It holds 7 reactions and 16 genes.
The model assigns no subsystems; reactions are grouped by the KEGG pathway of their KEGG reaction, so a group may be only a fragment of its pathway. Arrows are two-way because the pipeline did not curate directions.

1. R03898, EC 4.2.1.35
   H2O + citraconate(2-) ⇌ D-erythro-3-methylmalate(2-)  (intracellular)
   Genes: MSMEG_2387 or MSMEG_2388 or MSMEG_2504 or MSMEG_2505 or MSMEG_6853 or MSMEG_6854

2. (2R,3S)-3-methylmalate:NAD+ oxidoreductase, EC 1.1.1.85, 1.1.1.n5
   NADH(2-) + CO(2) + 2-oxobutanoate ⇌ D-erythro-3-methylmalate(2-) + NAD(+)  (intracellular)
   Genes: MSMEG_2379 or MSMEG_3285

3. (R)-2-Methylmalate hydro-lyase, EC 4.2.1.35
   H2O + citraconate(2-) ⇌ D-citramalate(2-)  (intracellular)
   Genes: MSMEG_2387 or MSMEG_2388 or MSMEG_2504 or MSMEG_2505 or MSMEG_6853 or MSMEG_6854

4. pyruvate:pyruvate acetaldehydetransferase (decarboxylating), EC 2.2.1.6, 4.1.3.18
   H(+) + 2 pyruvate ⇌ CO(2) + 2-acetyllactate  (intracellular)
   Genes: MSMEG_2372 or MSMEG_2373 or MSMEG_4348 or MSMEG_4460

5. 4-hydroxy-4-methyl-2-oxoglutarate pyruvate-lyase (pyruvate-forming), EC 4.1.3.17
   2 pyruvate ⇌ 4-hydroxy-4-methyl-2-oxoglutarate(2-)  (intracellular)
   Genes: MSMEG_0706

6. R05078, EC 4.2.1.-
   H2O + 4-Methylene-2-oxoglutarate ⇌ 4-hydroxy-4-methyl-2-oxoglutarate(2-)  (intracellular)
   Genes: MSMEG_0096

7. Itaconate:CoA ligase (ADP-forming), EC 6.2.1.5
   CoA + itaconate(2-) + ATP ⇌ itaconyl-CoA(5-) + ADP + phosphate  (intracellular)
   Genes: MSMEG_5524 or MSMEG_5525

Genes: MSMEG_2387, MSMEG_2388, MSMEG_2504, MSMEG_2505, MSMEG_6853, MSMEG_6854, MSMEG_2379, MSMEG_3285, MSMEG_2372, MSMEG_2373, MSMEG_4348, MSMEG_4460, MSMEG_0706, MSMEG_0096, MSMEG_5524, MSMEG_5525